One subsystem of filtered-Reactions.tbl (DriesClose/Validation-PaRMMoSaHN), a genome-scale metabolic model of an organism or community that the file does not name: 5 reactions and 3 genes.

1. D-Mannitol-1-phosphate:NAD+ 5-oxidoreductase, EC 1.1.1.17
   NAD + D-mannitol-1-phosphate <=> H+ + NADH + D-fructose-6-phosphate  (cytosol)
   Genes: EABAIN_00165
   KEGG R00758; MetaNetX MNXR106667

2. ATP:D-fructose 6-phosphotransferase, EC 2.7.1.4
   ATP + D-Fructose => H+ + ADP + D-fructose-6-phosphate  (cytosol)
   Genes: EABAIN_03525 or EABAIN_07665
   KEGG R00760; MetaNetX MNXR106668

3. ATP:D-fructose 6-phosphotransferase, EC 2.7.1.4
   ATP + D-Fructose => H+ + ADP + 6-O-phosphonato-beta-D-fructofuranose  (cytosol)
   Genes: EABAIN_03525 or EABAIN_07665

4. D-Mannitol-1-phosphate:NAD+ 5-oxidoreductase, EC 1.1.1.17
   NAD + D-mannitol-1-phosphate <=> H+ + NADH + 6-O-phosphonato-beta-D-fructofuranose  (cytosol)
   Genes: EABAIN_00165

5. ATP:D-fructose 6-phosphotransferase, EC 2.7.1.4
   ATP + FRUCTOSE => H+ + ADP + 6-O-phosphonato-beta-D-fructofuranose  (cytosol)
   Genes: EABAIN_03525 or EABAIN_07665

Genes: EABAIN_00165, EABAIN_03525, EABAIN_07665

Subsystem: mannitol cycle